One subsystem of Mada106 (Talon-Jost/SynCom), a genome-scale metabolic model of an organism or community that the file does not name: 15 reactions and 11 genes.

1. Acetyl-CoA:acetyl-CoA C-acetyltransferase, EC 2.3.1.16, 2.3.1.9
   2 Acetyl-CoA <-> CoA + Acetoacetyl-CoA  (cytosol)
   Genes: gnl_DSMZ_unitig_0_quiver_consensus_106268_105099 or gnl_DSMZ_unitig_0_quiver_consensus_1413812_1412655 or gnl_DSMZ_unitig_0_quiver_consensus_1456255_1457439 or gnl_DSMZ_unitig_0_quiver_consensus_39862_41064 or gnl_DSMZ_unitig_0_quiver_consensus_507328_508515
   KEGG R00238; MetaNetX MNXR95194

2. (R)-3-Hydroxybutanoyl-CoA:NADP+ oxidoreductase, EC 1.1.1.36
   H+ + NADPH + Acetoacetyl-CoA -> NADP + (R)-3-Hydroxybutanoyl-CoA  (cytosol)
   Genes: gnl_DSMZ_unitig_0_quiver_consensus_41105_43258
   KEGG R01977; MetaNetX MNXR107256

3. (3R)-3-Hydroxybutanoyl-CoA hydro-lyase, EC 4.2.1.55
   (R)-3-Hydroxybutanoyl-CoA <-> H2O + Crotonyl-CoA  (cytosol)
   Genes: gnl_DSMZ_unitig_0_quiver_consensus_875199_875924
   KEGG R03027; MetaNetX MNXR107898

4. (S)-3-Hydroxybutanoyl-CoA hydro-lyase, EC 4.2.1.55
   (S)-3-Hydroxybutyryl-CoA <-> H2O + Crotonyl-CoA  (cytosol)
   Genes: gnl_DSMZ_unitig_0_quiver_consensus_875199_875924
   KEGG R03026; MetaNetX MNXR97883

5. rxn03874, EC 4.2.1.55
   H2O + H+ + Crotonyl-CoA <-> 3-Hydroxybutanoyl-CoA  (cytosol)
   Genes: gnl_DSMZ_unitig_0_quiver_consensus_875199_875924
   KEGG R05595; MetaNetX MNXR109706

6. ethylmalonyl-CoA:NADP+ oxidoreductase (decarboxylating), EC 1.3.1.85
   5 H+ + CO2 + NADPH + Crotonyl-CoA -> NADP + Ethylmalonyl-CoA  (cytosol)
   Genes: gnl_DSMZ_unitig_0_quiver_consensus_854786_853641

7. (S)-3-Hydroxybutanoyl-CoA:NADP+ oxidoreductase, EC 1.1.1.36
   2 H+ + NADPH + Acetoacetyl-CoA -> NADP + 3-Hydroxybutanoyl-CoA  (cytosol)
   Genes: gnl_DSMZ_unitig_0_quiver_consensus_41105_43258 or gnl_DSMZ_unitig_0_quiver_consensus_2302132_2302905
   KEGG R05576; MetaNetX MNXR109694

8. 3_Hydroxybutyryl_CoA_reductase, EC 1.1.1.36
   NAD + M_3_Hydroxybutyryl_CoA <-> 2 H+ + NADH + Acetoacetyl-CoA  (cytosol)
   Genes: gnl_DSMZ_unitig_0_quiver_consensus_41105_43258

9. butanoyl-CoA:acetyl-CoA C-butanoyltransferase, EC 2.3.1.9, 2.3.1.16
   Acetyl-CoA + Butyryl-CoA <-> CoA + 3-Oxohexanoyl-CoA  (cytosol)
   Genes: gnl_DSMZ_unitig_0_quiver_consensus_1456255_1457514 or gnl_DSMZ_unitig_0_quiver_consensus_2229361_2230407
   KEGG R01177; MetaNetX MNXR95196

10. (3R)-3-Hydroxyacyl-CoA:NADP+ oxidoreductase, EC 1.1.1.36
   H+ + NADPH + 3-Oxohexanoyl-CoA <-> NADP + (R)-Hydroxyhexanoyl-CoA  (cytosol)
   Genes: gnl_DSMZ_unitig_0_quiver_consensus_41105_43258

11. (3R)-3-Hydroxyacyl-CoA:NADP+ oxidoreductase, EC 1.1.1.36
   NADP + (R)-3-Hydroxyacyl-CoA <-> H+ + NADPH + 3-Oxoacyl-CoA  (cytosol)
   Genes: gnl_DSMZ_unitig_0_quiver_consensus_41105_43258
   KEGG R01779; MetaNetX MNXR107165

12. (3R)-3-Hydroxyacyl-CoA:NADP+ oxidoreductase, EC 1.1.1.36
   H+ + NADPH + 3-Oxodecanoyl-CoA <-> NADP + (R)-Hydroxydecanoyl-CoA  (cytosol)
   Genes: gnl_DSMZ_unitig_0_quiver_consensus_41105_43258

13. (R)-Hydroxyacyl-CoA:NADP oxidoreductase, EC 1.1.1.36
   H+ + NADPH + 3-Oxododecanoyl-CoA <-> NADP + (R)-3-Hydroxydodecanoyl-CoA  (cytosol)
   Genes: gnl_DSMZ_unitig_0_quiver_consensus_41105_43258

14. (3R)-3-Hydroxyacyl-CoA:NADP+ oxidoreductase, EC 1.1.1.36
   H+ + NADPH + 3-Oxotetradecanoyl-CoA <-> NADP + (R)-3-hydroxytetradecanoyl-coa  (cytosol)
   Genes: gnl_DSMZ_unitig_0_quiver_consensus_41105_43258

15. (3R)-3-Hydroxyacyl-CoA:NADP+ oxidoreductase, EC 1.1.1.36
   H+ + NADPH + 3-Oxooctanoyl-CoA <-> NADP + (R)-Hydroxyoctanoyl-CoA  (cytosol)
   Genes: gnl_DSMZ_unitig_0_quiver_consensus_41105_43258

Subsystem: PWY-8425